AGORA2 Bifidobacterium adolescentis L2 32: CoA synthesis
Organism: Bifidobacterium adolescentis L2 32
10 reactions and 9 genes.

- 2-Dehydropantoate <-> 3-methyl-2-oxobutanoate + formaldehyde in the cytosol. 2 dehydropantoate formaldehyde lyase 3 methyl 2 oxobutanoate forming, encoded by BIFADO_RS05920.
- apoprotein + CoA -> acyl carrier protein + H+ + adenosine 3,5-bismonophosphate(4-) in the cytosol. acyl-carrier protein synthase (EC 2.7.8.7), encoded by BIFADO_RS02980.
- 2-Dehydropantoate + H+ + NADPH -> NADP+ + (R)-Pantoate in the cytosol. 2-dehydropantoate 2-reductase (EC 1.1.1.169), encoded by 411481.5.839.peg.
- ATP + (R)-Pantothenate -> D-4-Phosphopantothenate + ADP + H+ in the cytosol. Pantothenate Kinase (EC 2.7.1.33), encoded by 411481.5.804_9.peg.
- D-4-Phosphopantothenate + ATP + L-cysteine -> N-((R)-4-Phosphopantothenoyl)-L-cysteine + AMP + H+ + Diphosphate in the cytosol. Phosphopantothenate-Cysteine Ligase (EC 6.3.2.-, 6.3.2.5), encoded by BIFADO_RS04155.
- N-((R)-4-Phosphopantothenoyl)-L-cysteine + H+ -> CO2 + Pantetheine 4-phosphate in the cytosol. Phosphopantothenoylcysteine Decarboxylase (EC 4.1.1.36), encoded by 411481.5.805.peg.
- ATP + H+ + Pantetheine 4-phosphate -> Dephospho-CoA + Diphosphate in the cytosol. Phosphopantetheine Adenylyltransferase (Ec 2.7.7.3), encoded by 411481.5.535_15.peg.
- ATP + Dephospho-CoA -> ADP + CoA + H+ in the cytosol. Dephospho Coenzyme A Kinase (EC 2.7.1.24), encoded by 411481.5.1290_12.peg or 411481.5.1291_12.peg.
- ATP + pantetheine <-> ADP + H+ + Pantetheine 4-phosphate in the cytosol. ATP:Pantothenate 4-Phosphotransferase (EC 2.7.1.33), encoded by 411481.5.804_9.peg.
- D-4-Phosphopantothenate + CTP + L-cysteine -> N-((R)-4-Phosphopantothenoyl)-L-cysteine + CMP + H+ + Diphosphate in the cytosol. (R)-4-Phosphopantothenate:L-Cysteine Ligase Ec:6.3.2.5, encoded by 411481.5.805.peg.